A KEGG organism pathway
Organism: Stenotrophomonas maltophilia D457 (Prokaryotes > Bacteria > other Gammaproteobacteria > Stenotrophomonas)
Derived from the reference map by orthology, which does not show that the pathway is active here.

Reactions
- trans-Cinnamate => cis-3-(3-Carboxyethenyl)-3,5-cyclohexadiene-1,2-diol. trans-Cinnamate + Oxygen + NADH + H+ <=> cis-3-(3-Carboxyethenyl)-3,5-cyclohexadiene-1,2-diol + NAD+ (R06783, EC 1.14.12.19). Catalysed by 3-phenylpropionate/trans-cinnamate dioxygenase ferredoxin component: SMD_1072.
- Phenylpropanoate => cis-3-(Carboxy-ethyl)-3,5-cyclo-hexadiene-1,2-diol. Phenylpropanoate + Oxygen + NADH + H+ <=> cis-3-(Carboxy-ethyl)-3,5-cyclo-hexadiene-1,2-diol + NAD+ (R06782, EC 1.14.12.19). Catalysed by 3-phenylpropionate/trans-cinnamate dioxygenase ferredoxin component: SMD_1072.
- 1-Hydroxymethylnaphthalene => 1-Naphthaldehyde. 1-Hydroxymethylnaphthalene + NAD+ <=> 1-Naphthaldehyde + NADH + H+ (R06917, EC 1.1.1.1). Catalysed by S-(hydroxymethyl)glutathione dehydrogenase / alcohol dehydrogenase: adhC (SMD_3577); alcohol dehydrogenase, propanol-preferring: SMD_0025.
- (2-Naphthyl)methanol => 2-Naphthaldehyde. (2-Naphthyl)methanol + NAD+ <=> 2-Naphthaldehyde + NADH + H+ (R06927, EC 1.1.1.1). Catalysed by S-(hydroxymethyl)glutathione dehydrogenase / alcohol dehydrogenase: adhC; alcohol dehydrogenase, propanol-preferring: SMD_0025.

Name of this pathway: Degradation of aromatic compounds - Stenotrophomonas maltophilia D457
KEGG pathway smz01220
Class: Pathway map
